One subsystem of SRR9222001.asm1 (Gibbons-Lab/2021_microbiome_course_data), a genome-scale metabolic model of an organism or community that the file does not name: 18 reactions and 22 genes.
The model file names no subsystems; reactions are grouped by the subsystem or pathway that their identifiers have in BiGG, VMH, KEGG or MetaCyc, so a group may be only a fragment of its pathway.

1. Alkaline phosphatase  Dihydroneopterin, EC 3.1.3.1
   2-Amino-4-hydroxy-6-(erythro-1,2,3-trihydroxypropyl)dihydropteridine triphosphate + 3 H2O => Dihydroneopterin + 2 H+ + 3 Phosphate  (cytosol)
   Genes: k141_285_13 or k141_291_441

2. Folate reductase, EC 1.5.1.3
   Folate + NADPH + H+ => 7,8-Dihydrofolate + NADP+  (cytosol)
   Genes: k141_82_100

3. Formimidoyltransferase cyclodeaminase reversible, EC 4.3.1.4
   5-Formiminotetrahydrofolate + 2 H+ => 5,10-Methenyltetrahydrofolate + Ammonium  (cytosol)
   Genes: k141_82_5

4. Methenyltetrahydrofolate cyclohydrolase, EC 1.5.1.15, 3.5.4.9
   H2O + 5,10-Methenyltetrahydrofolate <=> 10-Formyltetrahydrofolate + H+  (cytosol)
   Genes: k141_291_335 or k141_40_156 or k141_82_7

5. Formyltetrahydrofolate deformylase, EC 3.5.1.10
   10-Formyltetrahydrofolate + H2O => Formate + H+ + 5,6,7,8-Tetrahydrofolate  (cytosol)
   Genes: k141_234_86

6. Formate-tetrahydrofolate ligase, EC 6.3.4.3
   ATP + Formate + 5,6,7,8-Tetrahydrofolate => 10-Formyltetrahydrofolate + ADP + Phosphate  (cytosol)
   Genes: k141_291_335 or k141_40_156

7. Glycine Cleavage System, EC 1.4.4.2, 1.8.1.4, 2.1.2.10
   Glycine + NAD+ + 5,6,7,8-Tetrahydrofolate => CO2 + 5,10-Methylenetetrahydrofolate + NADH + Ammonium  (cytosol)
   Genes: k141_285_4 or (k141_222_81 and k141_285_4 and k141_298_105) or (k141_222_81 and k141_285_4 and k141_291_584 and k141_40_51) or (k141_222_81 and k141_285_4 and k141_291_625 and k141_40_51) or (k141_222_81 and k141_285_4 and k141_298_105 and k141_40_51)

8. Methylenetetrahydrofolate dehydrogenase (NADP), EC 1.5.1.5
   5,10-Methylenetetrahydrofolate + NADP+ <=> 5,10-Methenyltetrahydrofolate + NADPH  (cytosol)
   Genes: k141_291_335 or k141_40_156

9. Methenyltetrahydrofolate cyclohydrolase, EC 1.5.1.15, 3.5.4.9
   H2O + 5,10-Methenyltetrahydrofolate => 10-Formyltetrahydrofolate + H+  (cytosol)
   Genes: k141_40_156

10. Tetrahydrofolate aminomethyltransferase, EC 2.1.2.10
   H2O + 5,10-Methenyltetrahydrofolate => 5-Formyltetrahydrofolate + H+  (cytosol)
   Genes: k141_387_75 or k141_40_51

11. Aminomethyltransferase, EC 2.1.2.10
   5-Formyltetrahydrofolate + H+ => H2O + 5,10-Methenyltetrahydrofolate  (cytosol)
   Genes: k141_40_51

12. 5 formethyltetrahydrofolate cyclo ligase, EC 6.3.3.2
   5-Formyltetrahydrofolate + ATP => ADP + 5,10-Methenyltetrahydrofolate + Phosphate  (cytosol)
   Genes: k141_40_171

13. 5-Formyltetrahydrofolate, EC 2.1.2.5
   5-Formyltetrahydrofolate + L-Glutamate => N-Formyl-L-glutamate + 5,6,7,8-Tetrahydrofolate  (cytosol)
   Genes: k141_82_5

14. Methylenetetrahydrofolate dehydrogenase  NAD, EC 1.5.1.15
   5,10-Methylenetetrahydrofolate + NAD+ => 5,10-Methenyltetrahydrofolate + NADH  (cytosol)
   Genes: k141_40_156 or k141_40_185

15. 5 10 methylenetetrahydrofolatereductase  NADPH, EC 1.5.1.20
   2 H+ + 5,10-Methylenetetrahydrofolate + NADPH => 5-Methyltetrahydrofolate + NADP+  (cytosol)
   Genes: k141_214_83

16. Glycolaldehyde dehydrogenase, EC 1.2.1.21
   Glycolaldehyde + H2O + NAD+ => Glycolate + 2 H+ + NADH  (cytosol)
   Genes: k141_191_17

17. 2-amino-4-hydroxy-6-hydroxymethyldihydropteridine diphosphokinase
   2 Amino 4 hydroxy 6 hydroxymethyl 7 8 dihydropteridine + ATP => 2 Amino 4 hydroxy 6 hydroxymethyl 7 8 dihydropteridine diphosphate + AMP + H+  (cytosol)
   Genes: k141_163_72 or k141_277_244 or k141_306_37

18. Dihydropteroate synthase, EC 2.5.1.15
   2 Amino 4 hydroxy 6 hydroxymethyl 7 8 dihydropteridine diphosphate + 4-Aminobenzoate => Dihydropteroate + Diphosphate  (cytosol)
   Genes: k141_277_244

Subsystem: Folate Metabolism